2'-deoxy-alpha-D-ribose 1-phosphate degradation in an organism or community that the file does not name
Subsystem of 380_genome (pavan-kumar-s/community_modelling), a genome-scale metabolic model of an organism or community that the file does not name. It holds 6 reactions and 6 genes.

1. D-Ribose 1,5-phosphomutase, EC 5.4.2.7, 2.7.5.6
   Ribose 1-phosphate <-> ribose-5-phosphate  (cytosol)
   Genes: NODE_11_115153_116265 or NODE_16_57717_56539 or NODE_2_27381_25840

2. butanal:NAD+ oxidoreductase (CoA-acylating), EC 1.2.1.57
   NAD + CoA + Butanal <-> H+ + NADH + Butyryl-CoA  (cytosol)
   Genes: NODE_12_46181_47563 or NODE_6_270223_272793

3. 2-Deoxy-D-ribose 1-phosphate 1,5-phosphomutase, EC 5.4.2.7, 2.7.5.6
   deoxyribose-1-phosphate <-> deoxyribose-5-phosphate  (cytosol)
   Genes: NODE_11_115153_116265 or NODE_16_57717_56539

4. 2-deoxy-D-ribose-5-phosphate acetaldehyde-lyase (D-glyceraldehyde-3-phosphate-forming), EC 4.1.2.4
   deoxyribose-5-phosphate <-> Acetaldehyde + Glyceraldehyde3-phosphate  (cytosol)
   Genes: NODE_4_377254_376616

5. acetaldehyde:NAD+ oxidoreductase (CoA-acetylating), EC 1.2.1.10
   NAD + CoA + Acetaldehyde <-> H+ + NADH + Acetyl-CoA  (cytosol)
   Genes: NODE_12_46181_47563

6. D-Ribose 1,5-phosphomutase, EC 5.4.2.7, 2.7.5.6
   Ribose 1-phosphate <-> alpha-D-Ribose 5-phosphate  (cytosol)
   Genes: NODE_11_115153_116265 or NODE_16_57717_56539 or NODE_2_27381_25840

Genes: NODE_12_46181_47563, NODE_11_115153_116265, NODE_16_57717_56539, NODE_2_27381_25840, NODE_4_377254_376616, NODE_6_270223_272793